Roseibium_suaedae (AuReMe/HoloInteract): L-tryptophan degradation XI (mammalian, via kynurenine)
Organism: Roseibium suaedae
4 reactions and 3 genes.

- 3-hydroxy-L-kynurenine + H2O => H+ + 3-hydroxyanthranilate + L-alanine in the cytosol. kynureninase, encoded by BUA94_RS02385.
- L-tryptophan + dioxygen => N-Formyl-L-kynurenine in the cytosol. tryptophan 2,3-dioxygenase, encoded by BUA94_RS02390.
- N-Formyl-L-kynurenine + H2O => L-kynurenine + formate + H+ in the cytosol. arylformamidase, encoded by BUA94_RS02395.
- L-kynurenine + H2O => H+ + L-alanine + anthranilate in the cytosol. kynureninase, encoded by BUA94_RS02385.